Glycine, serine, alanine, and threonine metabolism in Klebsiella pneumoniae UHKPC24
Subsystem of AGORA2 Klebsiella pneumoniae UHKPC24, a genome-scale metabolic model of Klebsiella pneumoniae UHKPC24, version 2.01. It holds 29 reactions and 68 genes.
Reactions are grouped by the subsystem they have in other AGORA2 strains.

- ammonioacetone + Water + O2 → Hydrogen peroxide + methylglyoxal + Ammonium in the cytoplasm. Aminoacetone:Oxygen Oxidoreductase (Deaminating) (Flavin-Containing) (EC 1.4.3.21, 1.4.3.4, 1.4.3.6), encoded by HK35_RS03585.
- L-aspartate + ATP → 4-Phospho-L-aspartate + ADP in the cytoplasm. aspartate kinase, irreversible, encoded by HK35_RS24245 or HK35_RS02720 or HK35_RS12555 or WP_002883014.1 or HK35_RS24315.
- L-Aspartate 4-semialdehyde + Nicotinamide adenine dinucleotide phosphate + hydrogenphosphate ⇌ 4-Phospho-L-aspartate + proton + Nicotinamide adenine dinucleotide phosphate - reduced in the cytoplasm. aspartate-semialdehyde dehydrogenase (EC 1.2.1.11), encoded by HK35_RS23630 or WP_002913227.1 or WP_002920570.1 or HK35_RS21435 or WP_004884666.1 or WP_002920570.1 or WP_002913227.1 or HK35_RS21435 or HK35_RS23630 or WP_004884666.1.
- Choline sulfate + Water → Choline + proton + sulfate in the cytoplasm. Choline sulfate sulfohydrolase (EC 3.1.6.6), encoded by HK35_RS22535.
- Choline + Nicotinamide adenine dinucleotide → betaine aldehyde + proton + Nicotinamide adenine dinucleotide - reduced in the cytoplasm. choline dehydrogenase (EC 1.1.1.-, 1.1.1.1), encoded by WP_004150827.1 or HK35_RS17840 or HK35_RS10115 or WP_002901714.1 or WP_002886990.1 or WP_004151585.1 or HK35_RS23010 or WP_002901258.1 or HK35_RS07990 or HK35_RS0127080 or WP_004151427.1 or HK35_RS08320 or WP_004151164.1 or WP_002904422.1 or HK35_RS25980 or HK35_RS04320.
- betaine aldehyde + Water + Nicotinamide adenine dinucleotide → glycine betaine + 2 proton + Nicotinamide adenine dinucleotide - reduced in the cytoplasm. betaine-aldehyde dehydrogenase (EC 1.2.1.8), encoded by HK35_RS17845.
- betaine aldehyde + Water + Nicotinamide adenine dinucleotide phosphate → glycine betaine + 2 proton + Nicotinamide adenine dinucleotide phosphate - reduced in the cytoplasm. betaine-aldehyde dehydrogenase (EC 1.2.1.8), encoded by HK35_RS17845.
- creatine + Water ⇌ Sarcosine + Urea in the cytoplasm. Creatine amidinohydrolase, encoded by HK35_RS07340.
- L-homoserine + Nicotinamide adenine dinucleotide ⇌ L-Aspartate 4-semialdehyde + proton + Nicotinamide adenine dinucleotide - reduced in the cytoplasm. homoserine dehydrogenase (NADH) (EC 1.1.1.3), encoded by HK35_RS24245 or HK35_RS12555 or HK35_RS12555 or HK35_RS24245.
- L-homoserine + Nicotinamide adenine dinucleotide phosphate ⇌ L-Aspartate 4-semialdehyde + proton + Nicotinamide adenine dinucleotide phosphate - reduced in the cytoplasm. homoserine dehydrogenase (NADPH) (EC 1.1.1.3), encoded by HK35_RS12555 or HK35_RS24245 or HK35_RS24245 or HK35_RS12555.
- ATP + L-homoserine → ADP + proton + O-phosphonato-L-homoserine(2-) in the cytoplasm. homoserine kinase (EC 2.7.1.39), encoded by HK35_RS12560 or WP_002887853.1.
- Water + O-phosphonato-L-homoserine(2-) → hydrogenphosphate + L-threonine in the cytoplasm. Threonine Synthase (EC 4.2.3.1), encoded by WP_002887863.1 or HK35_RS12565.
- L-threonine → Acetaldehyde + Glycine in the cytoplasm. Threonine aldolase, encoded by WP_002896404.1 or HK35_RS25810.
- Glycine + proton + Lipoylprotein → S-Aminomethyldihydrolipoylprotein + Carbon dioxide in the cytoplasm. glycine-cleavage complex (EC 1.4.4.2), encoded by HK35_RS05510 or WP_002909092.1.
- S-Aminomethyldihydrolipoylprotein + 5,6,7,8-Tetrahydrofolate → Dihydrolipolprotein + 5,10-Methylenetetrahydrofolate + Ammonium in the cytoplasm. glycine cleavage complex (EC 2.1.2.10), encoded by (HK35_RS05505 and HK35_RS05500) or HK35_RS22575 or WP_004152007.1.
- Dihydrolipolprotein + Nicotinamide adenine dinucleotide → proton + Lipoylprotein + Nicotinamide adenine dinucleotide - reduced in the cytoplasm. glycine-cleavage complex (EC 1.8.1.4), encoded by (HK35_RS05505 and HK35_RS05510) or unknown genes and HK35_RS05505) or WP_004151782.1.
- Acetyl-CoA + Glycine → L-2-amino-3-oxobutanoic acid + Coenzyme A in the cytoplasm. glycine C-acetyltransferase irreversible, encoded by HK35_RS09790.
- Nicotinamide adenine dinucleotide + L-threonine → L-2-amino-3-oxobutanoic acid + proton + Nicotinamide adenine dinucleotide - reduced in the cytoplasm. L-threonine dehydrogenase (EC 1.1.1.103), encoded by WP_002922461.1 or HK35_RS09785 or HK35_RS09785 or WP_002922461.1.
- L-threonine → 2-Oxobutanoate + Ammonium in the cytoplasm. L-Threonine Deaminase (EC 4.3.1.19), encoded by HK35_RS02545 or HK35_RS21955.
- Water + proton + O-Carbamoyl-L-serine ⇌ Carbon dioxide + 2 Ammonium + Pyruvate in the cytoplasm. O-carbamoyl-L-serine ammonia-lyase (decarboxylating; pyruvate-forming), encoded by WP_002915259.1 or WP_004151445.1.
- Pyruvate + L-serine ⇌ L-alanine + 3-hydroxypyruvate in the cytoplasm. serine-pyruvate aminotransferase (EC 2.6.1.51), encoded by HK35_RS21490 and HK35_RS21490.
- proton + 3-hydroxypyruvate + Nicotinamide adenine dinucleotide - reduced ⇌ D-glycerate + Nicotinamide adenine dinucleotide in the cytoplasm. glycerate dehydrogenase (EC 1.1.1.29), encoded by WP_002901726.1 or WP_002901726.1.
- proton + 3-hydroxypyruvate + Nicotinamide adenine dinucleotide phosphate - reduced ⇌ D-glycerate + Nicotinamide adenine dinucleotide phosphate in the cytoplasm. Glycerate dehydrogenase (NADP) (EC 1.1.1.79, 1.1.1.81), encoded by WP_002901726.1 or WP_002901726.1.
- 3-Phospho-D-glycerate + Nicotinamide adenine dinucleotide ⇌ 3-phosphonatooxypyruvate(3-) + proton + Nicotinamide adenine dinucleotide - reduced in the cytoplasm. 3-Phospho-D-glycerateNAD+ 2-oxidoreductase (EC 1.1.1.95), encoded by HK35_RS07310 or HK35_RS13790 or HK35_RS05465 or HK35_RS02870 or WP_002916493.1.
- 3-phosphonatooxypyruvate(3-) + L-glutamate → 2-Oxoglutarate + O-Phospho-L-serine in the cytoplasm. Phosphoserine Transaminase (EC 2.6.1.52), encoded by HK35_RS10760.
- Water + O-Phospho-L-serine → hydrogenphosphate + L-serine in the cytoplasm. Phosphoserine Phosphatase (L-Serine) (EC 3.1.3.3), encoded by HK35_RS25570 or HK35_RS12475 or WP_002887797.1.
- Hydrogen sulfide + L-serine → L-cysteine + Water in the cytoplasm. L-Serine hydro-lyase (adding homocysteine), encoded by WP_004150913.1 or HK35_RS16015.
- L-serine + 5,6,7,8-Tetrahydrofolate → Glycine + Water + 5,10-Methylenetetrahydrofolate in the cytoplasm. glycine hydroxymethyltransferase, encoded by WP_002914027.1 or HK35_RS22335 or HK35_RS23860.
- D-serine → Ammonium + Pyruvate in the cytoplasm. d_Serine deaminase (EC 4.3.1.18), encoded by HK35_RS08995 or WP_002923300.1.

Genes: HK35_RS03585, HK35_RS23630, WP_002913227.1, WP_002920570.1, HK35_RS21435, WP_004884666.1, HK35_RS24245, HK35_RS02720, HK35_RS12555, WP_002883014.1, HK35_RS24315, HK35_RS17845, WP_004150827.1, HK35_RS17840, HK35_RS10115, WP_002901714.1, WP_002886990.1, WP_004151585.1, HK35_RS23010, WP_002901258.1, HK35_RS07990, HK35_RS0127080, WP_004151427.1, HK35_RS08320, WP_004151164.1, WP_002904422.1, HK35_RS25980, HK35_RS04320, HK35_RS22535, HK35_RS07340, WP_004150913.1, HK35_RS16015, HK35_RS05510, WP_002909092.1, HK35_RS05505, HK35_RS05500, HK35_RS22575, WP_004152007.1, WP_004151782.1, WP_002914027.1, HK35_RS22335, HK35_RS23860, HK35_RS09790, WP_002901726.1, HK35_RS12560, WP_002887853.1, WP_002915259.1, WP_004151445.1, HK35_RS07310, HK35_RS13790, HK35_RS05465, HK35_RS02870, WP_002916493.1, HK35_RS10760, HK35_RS25570, HK35_RS12475, WP_002887797.1, HK35_RS08995, WP_002923300.1, HK35_RS21490, WP_002896404.1, HK35_RS25810, WP_002922461.1, HK35_RS09785, HK35_RS02545, HK35_RS21955, WP_002887863.1, HK35_RS12565